One subsystem of Path2Models BMID000000140847, a genome-scale metabolic model of Chlamydophila felis (strain Fe/C-56): 15 reactions and 24 genes.
The model assigns no subsystems; reactions are grouped by the KEGG pathway of their KEGG reaction, so a group may be only a fragment of its pathway. Arrows are two-way because the pipeline did not curate directions.

- ADP + phosphate + succinyl-CoA(5-) <-> CoA + succinate(2-) + ATP in the intracellular. Succinate:CoA ligase (ADP-forming) (EC 6.2.1.4, 6.2.1.5), encoded by CF0229 or CF0230.
- H(+) + succinate(2-) + FAD <-> H(+) + FADH2 + fumarate(2-) in the intracellular. Succinate:(acceptor) oxidoreductase (EC 1.3.5.1, 1.3.99.1), encoded by CF0044 or CF0045 or CF0046.
- H2O + fumarate(2-) <-> (S)-malate in the intracellular. (S)-malate hydro-lyase (fumarate-forming) (EC 4.2.1.2), encoded by CF0267 or MetaCyc_GJCG_278_MONOMER.
- H(+) + NADH(2-) + oxaloacetate <-> NAD(+) + (S)-malate in the intracellular. (S)-malate:NAD+ oxidoreductase (EC 1.1.1.299, 1.1.1.37, 1.1.1.38), encoded by CF0282 or MetaCyc_GJCG_294_MONOMER.
- succinyl-CoA(5-) + (S)-malate <-> (S)-malyl-CoA + succinate(2-) in the intracellular. succinyl-CoA:malate CoA-transferase (EC 2.8.3.-), encoded by CF0229 or CF0230.
- H(+) + NADH(2-) + (6R)-5,10-methylenetetrahydrofolate <-> 5-methyltetrahydrofolate(2-) + NAD(+) in the intracellular. 5-methyltetrahydrofolate:NAD+ oxidoreductase (EC 1.5.1.20), no gene assigned.
- H(+) + malonyl-CoA(5-) + ADP + phosphate <-> acetyl-CoA(4-) + ATP + bicarbonate in the intracellular. Acetyl-CoA:carbon-dioxide ligase (ADP-forming) (EC 6.4.1.2), encoded by CF0454 or CF0455 or CF0628 or CF0660.
- H(+) + CO(2) + reduced ferredoxin + acetyl-CoA(4-) <-> CoA + oxidized ferredoxin + pyruvate in the intracellular. pyruvate:ferredoxin 2-oxidoreductase (CoA-acetylating) (EC 1.2.7.-, 1.2.7.1), encoded by CF0081 or CF0529 or CF0530 or CF0531.
- 2 H(+) + CO(2) + 2 reduced ferredoxin + succinyl-CoA(5-) <-> CoA + 2 oxidized ferredoxin + 2-oxoglutarate in the intracellular. 2-oxoglutarate:ferredoxin oxidoreductase (decarboxylating) (EC 1.2.7.3), encoded by CF0081 or CF0586 or CF0587 or CF0789.
- H2O + pyruvate + ATP <-> 2 H(+) + AMP + phosphoenolpyruvate + phosphate in the intracellular. ATP:pyruvate,water phosphotransferase (EC 2.7.9.2), encoded by CF0336.
- H(+) + oxaloacetate + phosphate <-> CO(2) + H2O + phosphoenolpyruvate in the intracellular. phosphate:oxaloacetate carboxy-lyase (adding phosphate;phosphoenolpyruvate-forming) (EC 4.1.1.31), encoded by CF0098.
- (6R)-5,10-methylenetetrahydrofolate + NADP(+) <-> (6R)-5,10-methenyltetrahydrofolate + NADPH in the intracellular. 5,10-methylenetetrahydrofolate:NADP+ oxidoreductase (EC 1.5.1.5), encoded by CF0559 or MetaCyc_GJCG_583_MONOMER.
- H2O + (6R)-5,10-methenyltetrahydrofolate <-> H(+) + 10-formyltetrahydrofolate(2-) in the intracellular. 5,10-Methenyltetrahydrofolate 5-hydrolase (decyclizing) (EC 3.5.4.9, 6.3.4.3), encoded by CF0559 or MetaCyc_GJCG_583_MONOMER.
- ATP + formate + (6S)-5,6,7,8-tetrahydrofolate <-> 10-formyltetrahydrofolate(2-) + ADP + phosphate in the intracellular. Formate:tetrahydrofolate ligase (ADP-forming) (EC 3.5.4.9, 6.3.4.3), encoded by MetaCyc_GJCG_583_MONOMER.
- H2O + cis-aconitate(3-) <-> citrate in the intracellular. citrate hydro-lyase (cis-aconitate-forming) (EC 4.2.1.3, 4.2.1.4), no gene assigned.

Subsystem: Carbon fixation pathways in prokaryotes